One subsystem of Path2Models BMID000000141369, a genome-scale metabolic model of Clostridium perfringens (strain SM101 / Type A): 11 reactions and 8 genes.
The model assigns no subsystems; reactions are grouped by the KEGG pathway of their KEGG reaction, so a group may be only a fragment of its pathway. Arrows are two-way because the pipeline did not curate directions.

reaction | equation | compartment | EC | gene rule | PMID
(S)-malate hydro-lyase (fumarate-forming) | H2O + fumarate(2-) ⇌ (S)-malate | intracellular | 4.2.1.2 | - | -
(S)-malate:NAD+ oxidoreductase | H(+) + NADH(2-) + oxaloacetate ⇌ NAD(+) + (S)-malate | intracellular | 1.1.1.299, 1.1.1.37, 1.1.1.38 | MetaCyc_GI76_117_MONOMER | -
citrate hydro-lyase (cis-aconitate-forming) | H2O + cis-aconitate(3-) ⇌ citrate | intracellular | 4.2.1.3, 4.2.1.4 | - | -
acetyl-CoA:oxaloacetate C-acetyltransferase (thioester-hydrolysing) | H2O + acetyl-CoA(4-) + oxaloacetate ⇌ H(+) + CoA + citrate | intracellular | 2.3.3.1, 2.3.3.3, 4.1.3.7 | CPR_1163 or CPR_1164 or CPR_1165 | -
acetyl-CoA:oxaloacetate C-acetyltransferase [(pro-S)-carboxymethyl-forming, ADP-phosphorylating] | CoA + citrate + ATP ⇌ acetyl-CoA(4-) + oxaloacetate + ADP + phosphate | intracellular | 2.3.3.8, 4.1.3.6 | CPR_1163 or CPR_1164 or CPR_1165 | -
pyruvate:ferredoxin 2-oxidoreductase (CoA-acetylating) | H(+) + CO(2) + reduced ferredoxin + acetyl-CoA(4-) ⇌ CoA + oxidized ferredoxin + pyruvate | intracellular | 1.2.7.-, 1.2.7.1 | CPR_2032 or CPR_1169 | -
pyruvate:thiamin diphosphate acetaldehydetransferase (decarboxylating) | H(+) + H(+) + pyruvate + Thiamine diphosphate ⇌ CO(2) + 2-Hydroxyethyl-ThPP | intracellular | 1.2.4.1, 2.2.1.6, 4.1.1.1 | - | -
ATP:oxaloacetate carboxy-lyase (transphosphorylating;phosphoenolpyruvate-forming) | CO(2) + ADP + phosphoenolpyruvate ⇌ ATP + oxaloacetate | intracellular | 4.1.1.49 | CPR_1157 or MetaCyc_GI76_1173_MONOMER | -
GTP:oxaloacetate carboxy-lyase (adding GTP;phosphoenolpyruvate-forming) | H(+) + oxaloacetate + GTP ⇌ CO(2) + GDP(2-) + phosphoenolpyruvate | intracellular | 4.1.1.32 | CPR_1157 or MetaCyc_GI76_1173_MONOMER | -
ITP:oxaloacetate carboxy-lyase (adding ITP; phosphoenolpyruvate-forming) | H(+) + CO(2) + phosphoenolpyruvate + IDP ⇌ ITP(3-) + oxaloacetate | intracellular | 4.1.1.32, 4.1.1.49 | CPR_1157 | -
oxalosuccinate carboxy-lyase (2-oxoglutarate-forming) | H(+) + oxalatosuccinate(3-) ⇌ CO(2) + 2-oxoglutarate | intracellular | 1.1.1.41, 1.1.1.42, 4.1.1.- | - | -

Subsystem: Citrate cycle (TCA cycle)